L-valine degradation I in an organism or community that the file does not name
Subsystem of Core_model_1_0_0_alpha (Toepfer-Lab/C3-C4_spectrum), a genome-scale metabolic model of an organism or community that the file does not name. It holds 6 reactions.

reaction | equation | compartment | EC | gene rule | PMID
BRANCHED_CHAINAMINOTRANSFERVAL_RXN_m: BRANCHED-CHAINAMINOTRANSFERVAL-RXN:Branched-chain amino acid aminotransferase | L-Valine + 2-KETOGLUTARATE ⇌ 2-KETO-ISOVALERATE + L-Glutamate | mitochondrion | 2.6.1.42 | - | -
BRANCHED_CHAINAMINOTRANSFERVAL_RXN_p: BRANCHED-CHAINAMINOTRANSFERVAL-RXN:Branched-chain amino acid aminotransferase | L-Valine + 2-KETOGLUTARATE ⇌ 2-KETO-ISOVALERATE + L-Glutamate | plastid | 2.6.1.42 | - | -
MEPROPCOA_FAD_RXN_m: MEPROPCOA-FAD-RXN:2-methylacyl-CoA dehydrogenase | ISOBUTYRYL-COA [mitochondrion] + UBIQUINONE [mitochondrion innermembrane interacting with cristal space] → UBIQUINOL [mitochondrion innermembrane interacting with cristal space] + METHACRYL-COA [mitochondrion] | several | 1.3.99.12 | - | -
METHYLACYLYLCOA_HYDROXY_RXN_m: METHYLACYLYLCOA-HYDROXY-RXN:Enoyl-CoA hydratase | METHACRYL-COA + H2O → (S)-3-hydroxy-isobutanoyl-CoA | mitochondrion | 4.2.1.17 | - | -
3_HYDROXYISOBUTYRYL_COA_HYDROLASE_RXN_m: 3-HYDROXYISOBUTYRYL-COA-HYDROLASE-RXN:NIL | (S)-3-hydroxy-isobutanoyl-CoA + H2O → H+ + (S)-3-hydroxy-isobutanoate + CO-A | mitochondrion | 3.1.2.4 | - | -
3_HYDROXYISOBUTYRATE_DEHYDROGENASE_RXN_m: 3-HYDROXYISOBUTYRATE-DEHYDROGENASE-RXN:NIL | (S)-3-hydroxy-isobutanoate + NAD → H+ + CH3-MALONATE-S-ALD + NADH | mitochondrion | 1.1.1.31 | - | -